kegg_model (ArnaudBelcour/kegg2bipartitegraph): Caffeine metabolism
Organism: an organism or community that the file does not name
42 reactions and 16 genes.

reaction | equation | compartment | EC | gene rule | PMID
S-adenosyl-L-methionine:xanthosine N7-methyltransferase | S-Adenosyl-L-methionine + Xanthosine -> S-Adenosyl-L-homocysteine + 7-Methylxanthosine | cytosol | - | K12729 | -
7-methylxanthosine ribohydrolase | 7-Methylxanthosine + H2O -> 7-Methylxanthine + D-Ribose | cytosol | - | - | -
7-methylxanthine:oxygen oxidoreductase | 7-Methylxanthine + Oxygen + H2O -> 7-Methyluric acid + Hydrogen peroxide | cytosol | - | K00106 | -
rxn07712 | S-Adenosyl-L-methionine + 7-Methylxanthine -> S-Adenosyl-L-homocysteine + 1,7-Dimethylxanthine | cytosol | - | - | -
S-adenosyl-L-methionine:1,7-dimethylxanthine N3-methyltransferase | S-Adenosyl-L-methionine + 1,7-Dimethylxanthine -> S-Adenosyl-L-homocysteine + Caffeine | cytosol | - | - | -
caffeine:oxygen oxidoreductase (N3-demethylating) | Caffeine + NADPH + Oxygen + H+ -> 1,7-Dimethylxanthine + NADP+ + Formaldehyde + H2O | cytosol | - | K07409 or K21723 | -
paraxanthine:oxygen oxidoreductase (N1-demethylating) | 1,7-Dimethylxanthine + NADPH + H+ + Oxygen -> 7-Methylxanthine + NADP+ + Formaldehyde + H2O | cytosol | - | K21722 | -
S-adenosyl-L-methionine:7-methylxanthine N3-methyltransferase | S-Adenosyl-L-methionine + 7-Methylxanthine -> S-Adenosyl-L-homocysteine + Theobromine | cytosol | - | K12730 or K12731 | -
rxn07754 | Theobromine + NADPH + H+ + Oxygen -> 3-Methylxanthine + NADP+ + Formaldehyde + H2O | cytosol | - | - | -
3-methylxanthine:oxygen oxidoreductase (N3-demethylating) | 3-Methylxanthine + NADPH + H+ + Oxygen -> Xanthine + NADP+ + Formaldehyde + H2O | cytosol | - | K21723 | -
3-methylxanthine:oxygen oxidoreductase (N3-demethylating) | 3-Methylxanthine + NADH + H+ + Oxygen -> Xanthine + NAD+ + Formaldehyde + H2O | cytosol | - | K21723 | -
S-adenosyl-L-methionine:3,7-dimethylxanthine N1-methyltransferase | S-Adenosyl-L-methionine + Theobromine -> S-Adenosyl-L-homocysteine + Caffeine | cytosol | - | K12731 | -
rxn07762 | Caffeine + NADPH + H+ + Oxygen -> Theophylline + NADP+ + Formaldehyde + H2O | cytosol | - | - | -
theophylline:oxygen oxidoreductase (N3-demethylating) | Theophylline + NADH + H+ + Oxygen -> 1-Methylxanthine + NAD+ + Formaldehyde + H2O | cytosol | - | K21723 | -
1-methylxanthine:oxygen oxidoreductase (N1-demethylating) | 1-Methylxanthine + NADH + H+ + Oxygen -> Xanthine + NAD+ + Formaldehyde + H2O | cytosol | - | K21722 | -
1-methylxanthine:oxygen oxidoreductase (N1-demethylating) | 1-Methylxanthine + NADPH + H+ + Oxygen -> Xanthine + NADP+ + Formaldehyde + H2O | cytosol | - | K21722 | -
1-methylxanthine:oxygen oxidoreductase | 1-Methylxanthine + H2O + Oxygen -> 1-Methyluric acid + Hydrogen peroxide | cytosol | - | K00106 | -
theophylline:oxygen oxidoreductase (N3-demethylating) | Theophylline + NADPH + H+ + Oxygen -> 1-Methylxanthine + NADP+ + Formaldehyde + H2O | cytosol | - | K21723 | -
theophylline:oxygen oxidoreductase (N1-demethylating) | Theophylline + NADPH + H+ + Oxygen -> 3-Methylxanthine + NADP+ + Formaldehyde + H2O | cytosol | - | K21722 | -
theophylline:oxygen oxidoreductase (N1-demethylating) | Theophylline + NADH + H+ + Oxygen -> 3-Methylxanthine + NAD+ + Formaldehyde + H2O | cytosol | - | K21722 | -
caffeine:oxygen oxidoreductase (N3-demethylating) | Caffeine + NADH + H+ + Oxygen -> 1,7-Dimethylxanthine + NAD+ + Formaldehyde + H2O | cytosol | - | K21723 | -
rxn07735 | 1,7-Dimethylxanthine -> 1,7-Dimethyluric acid | cytosol | - | K07409 or K17683 | -
paraxanthine:oxygen oxidoreductase (N1-demethylating) | 1,7-Dimethylxanthine + NADH + H+ + Oxygen -> 7-Methylxanthine + NAD+ + Formaldehyde + H2O | cytosol | - | K21722 | -
7-methylxanthine:oxygen oxidoreductase (demethylating) | 7-Methylxanthine + NADPH + H+ + Oxygen -> Xanthine + NADP+ + Formaldehyde + H2O | cytosol | - | K21724 | -
7-methylxanthine:oxygen oxidoreductase (demethylating) | 7-Methylxanthine + NADH + H+ + Oxygen -> Xanthine + NAD+ + Formaldehyde + H2O | cytosol | - | K21724 | -
1,7-dimethylxanthine:oxygen oxidoreductase | 1,7-Dimethylxanthine + Oxygen + H2O -> 1,7-Dimethyluric acid + Hydrogen peroxide | cytosol | - | K00106 | -
rxn07749 | 1,7-Dimethylxanthine + NADH + H+ + Oxygen -> 1-Methylxanthine + NAD+ + Formaldehyde + H2O | cytosol | - | - | -
rxn07733 | 1,7-Dimethylxanthine -> 1-Methylxanthine | cytosol | - | K07409 | -
rxn07730 | 1,7-Dimethylxanthine -> 5-Acetylamino-6-formylamino-3-methyluracil | cytosol | - | K00622 | -
rxn07731 | 5-Acetylamino-6-formylamino-3-methyluracil -> 5-Acetylamino-6-amino-3-methyluracil | cytosol | - | - | -
rxn07750 | 1,7-Dimethylxanthine + NADPH + H+ + Oxygen -> 1-Methylxanthine + NADP+ + Formaldehyde + H2O | cytosol | - | - | -
caffeine:oxygen oxidoreductase (N1-demethylating) | Caffeine + NADPH + H+ + Oxygen -> Theobromine + NADP+ + Formaldehyde + H2O | cytosol | - | K21722 | -
theobromine:oxygen oxidoreductase (N3-demethylating) | Theobromine + NADPH + H+ + Oxygen -> 7-Methylxanthine + NADP+ + Formaldehyde + H2O | cytosol | - | K21723 | -
theobromine:oxygen oxidoreductase (N3-demethylating) | Theobromine + NADH + H+ + Oxygen -> 7-Methylxanthine + NAD+ + Formaldehyde + H2O | cytosol | - | K21723 | -
3,7-dimethylxanthine:oxygen oxidoreductase | Theobromine + H2O + Oxygen -> 3,7-Dimethyluric acid + Hydrogen peroxide | cytosol | - | K00106 | -
rxn07753 | Theobromine + NADH + H+ + Oxygen -> 3-Methylxanthine + NAD+ + Formaldehyde + H2O | cytosol | - | - | -
rxn07761 | Caffeine + NADH + H+ + Oxygen -> Theophylline + NAD+ + Formaldehyde + H2O | cytosol | - | - | -
caffeine:oxygen oxidoreductase (N1-demethylating) | Caffeine + NADH + H+ + Oxygen -> Theobromine + NAD+ + Formaldehyde + H2O | cytosol | - | K21722 | -
caffeine:ubiquinone oxidoreductase | Caffeine + Ubiquinone + H2O -> 1,3,7-Trimethyluric acid + Ubiquinol | cytosol | - | K21673 or K21674 or K21675 | -
1,3,7-trimethylurate,NADH:oxygen oxidoreductase (1,3,7-trimethyl-5-hydroxyisourate forming) | 1,3,7-Trimethyluric acid + NADH + H+ + Oxygen -> 1,3,7-Trimethyl-5-hydroxyisourate + NAD+ + H2O | cytosol | - | K00492 | -
R07981 | 1,3,7-Trimethyluric acid + Oxygen + 2 H2O -> 3,6,8-Trimethylallantoin + CO2 + Hydrogen peroxide | cytosol | - | K00365 or K16838 | -
R07982 | 3,6,8-Trimethylallantoin + 2 H2O -> N,N'-Dimethylurea + N-Methylurea + Glyoxylate | cytosol | - | - | -

Genes: K12731, K21722, K07409, K17683, K21723, K00106, K00492, K00622, K12730, K21724, K00365, K16838, K12729, K21673, K21674, K21675